Transport, extracellular in an organism or community that the file does not name
Subsystem of JX_bin_9_pep (JianfengLiu1/Biohydrogen_GEMs_iMeta), a genome-scale metabolic model of an organism or community that the file does not name. It holds 22 reactions and 8 genes.
The model file names no subsystems; reactions are grouped by the subsystem or pathway that their identifiers have in BiGG, VMH, KEGG or MetaCyc, so a group may be only a fragment of its pathway.

1. Acetaldehyde reversible transport
   Acetaldehyde [extracellular space] ⇌ Acetaldehyde [cytosol]
   Genes: none (spontaneous)

2. N-acetylneuraminate proton symport
   N-Acetylneuraminate [extracellular space] + H+ [extracellular space] → N-Acetylneuraminate [cytosol] + H+ [cytosol]

3. Benzoate transport (diffusion)
   Benzoate [extracellular space] ⇌ Benzoate [cytosol]
   Genes: none (spontaneous)

4. Cytidine transport in via sodium symport
   Cytidine [extracellular space] + Sodium [extracellular space] → Cytidine [cytosol] + Sodium [cytosol]

5. Iron  II  transport
   Fe2+ [extracellular space] → Fe2+ [cytosol]
   Genes: JX_bin_9_GM000272 or JX_bin_9_GM000280 or JX_bin_9_GM001314

6. Glycoaldehydye reversible transport
   Glycolaldehyde [extracellular space] ⇌ Glycolaldehyde [cytosol]

7. Guanine transport
   Guanine [extracellular space] ⇌ Guanine [cytosol]
   Genes: JX_bin_9_GM001059

8. Guanine reversible transport via proton symport
   Guanine [extracellular space] + H+ [extracellular space] → Guanine [cytosol] + H+ [cytosol]
   Genes: JX_bin_9_GM001030

9. H2O transport via diffusion
   H2O [extracellular space] ⇌ H2O [cytosol]
   Genes: none (spontaneous)

10. Hypoxanthine reversible transport via proton symport
   H+ [extracellular space] + Hypoxanthine [extracellular space] → H+ [cytosol] + Hypoxanthine [cytosol]
   Genes: JX_bin_9_GM001030

11. Lactose transport via proton symport
   H+ [extracellular space] + Lactose [extracellular space] → H+ [cytosol] + Lactose [cytosol]

12. Nicotinic acid transport
   Nicotinate [extracellular space] ⇌ Nicotinate [cytosol]

13. Sodium transport (uniport)
   Sodium [extracellular space] → Sodium [cytosol]
   Genes: JX_bin_9_GM001186

14. Octadecenoate  n C181  transport in via uniport
   Octadecenoate (n-C18:1) [extracellular space] ⇌ Octadecenoate (n-C18:1) [cytosol]

15. L proline reversible transport via proton symport
   H+ [extracellular space] + L-Proline [extracellular space] → H+ [cytosol] + L-Proline [cytosol]
   Genes: JX_bin_9_GM000848

16. Na+/Proline-L symporter
   Sodium [extracellular space] + L-Proline [extracellular space] → Sodium [cytosol] + L-Proline [cytosol]
   Genes: JX_bin_9_GM000848

17. Spermidine transport in via proton antiport
   H+ [extracellular space] + Spermidine [cytosol] → H+ [cytosol] + Spermidine [extracellular space]

18. Thymine reversible transport via facilated diffusion
   Thymine [extracellular space] ⇌ Thymine [cytosol]
   Genes: JX_bin_9_GM001059

19. Uracil transport via facilated diffusion
   Uracil [extracellular space] ⇌ Uracil [cytosol]
   Genes: JX_bin_9_GM001028 or JX_bin_9_GM001059

20. Ferric iron updtake (oxidizing), plasma membrane, EC 1.16.3.1
   4 Fe2+ [extracellular space] + 4 H+ [extracellular space] + O2 [extracellular space] → 4 Iron (Fe3+) [cytosol] + 2 H2O [extracellular space]

21. Calcium (Ca+2) transport via diffusion (extracellular to periplasm), EC 3.6.3.8
   Calcium [extracellular space] ⇌ Calcium [cytosol]

22. Glucose transport  uniport
   D-Glucose [extracellular space] → D-Glucose [cytosol]

Genes: JX_bin_9_GM000272, JX_bin_9_GM000280, JX_bin_9_GM001314, JX_bin_9_GM001059, JX_bin_9_GM001030, JX_bin_9_GM001186, JX_bin_9_GM000848, JX_bin_9_GM001028